Streptomycin biosynthesis in Pseudomonas entomophila (strain L48)
Subsystem of Path2Models BMID000000141579, a genome-scale metabolic model of Pseudomonas entomophila (strain L48). It holds 9 reactions and 19 genes.
The model assigns no subsystems; reactions are grouped by the KEGG pathway of their KEGG reaction, so a group may be only a fragment of its pathway. Arrows are two-way because the pipeline did not curate directions.

- H(+) + beta-D-glucose 6-phosphate(2-) + ADP <=> ATP + D-glucopyranose in the intracellular. ATP:D-glucose 6-phosphotransferase (EC 2.7.1.1, 2.7.1.2), encoded by PSEEN_RS20450. KEGG R00299.
- H(+) + dTDP-4-dehydro-6-deoxy-L-mannose(2-) + NADPH <=> NADP(+) + dTDP-6-deoxy-beta-L-mannose in the intracellular. dTDP-6-deoxy-L-talose:NADP+ 4-oxidoreductase (EC 1.1.1.133, 1.1.1.134), encoded by rfbD or PSEEN_RS02680 or MetaCyc_GJB8_225_MONOMER. KEGG R02776, R02777.
- dTDP-4-dehydro-6-deoxy-L-mannose(2-) <=> dTDP-4-dehydro-6-deoxy-alpha-D-glucose in the intracellular. dTDP-4-dehydro-6-deoxy-D-glucose 3,5-epimerase (EC 5.1.3.13), encoded by rfbC or MetaCyc_GJB8_226_MONOMER. KEGG R06514.
- H2O + dTDP-4-dehydro-6-deoxy-alpha-D-glucose <=> dTDP-alpha-D-glucose in the intracellular. dTDPglucose 4,6-hydro-lyase (EC 4.2.1.46), encoded by rfbB or rfbB or MetaCyc_GJB8_1414_MONOMER or MetaCyc_GJB8_228_MONOMER or MetaCyc_GJB8_4510_MONOMER. KEGG R06513.
- H(+) + diphosphate(3-) + dTDP-alpha-D-glucose <=> H(+) + dTTP(3-) + alpha-D-glucose 1-phosphate(2-) in the intracellular. dTTP:alpha-D-glucose-1-phosphate thymidylyltransferase (EC 2.7.7.24, 2.7.7.33), encoded by rfbA or rfbA or MetaCyc_GJB8_227_MONOMER or MetaCyc_GJB8_4509_MONOMER. KEGG R02328.
- beta-D-glucose 6-phosphate(2-) <=> alpha-D-glucose 1-phosphate(2-) in the intracellular. alpha-D-Glucose 1-phosphate 1,6-phosphomutase (EC 5.4.2.2, 5.4.2.5), encoded by pgm or PSEEN_RS25125. KEGG R08639.
- 1-ammonio-1-deoxy-scyllo-inositol + 2-oxoglutaramate <=> L-glutamine zwitterion + 2,4,6/3,5-pentahydroxycyclohexanone in the intracellular. L-Glutamine:2,4,6/3,5-pentahydroxycyclohexanone aminotransferase (EC 2.6.1.50), encoded by PSEEN_RS11505. KEGG R02781.
- beta-D-glucose 6-phosphate(2-) <=> 1D-myo-inositol 3-phosphate(2-) in the intracellular. 1D-myo-inositol-3-phosphate lyase (isomerizing) (EC 5.5.1.4), no gene assigned. KEGG R07324.
- H2O + 1D-myo-inositol 3-phosphate(2-) <=> myo-inositol + phosphate in the intracellular. 1D-myo-Inositol 3-phosphate phosphohydrolase (EC 3.1.3.25), encoded by suhB or hisN or MetaCyc_GJB8_2856_MONOMER. KEGG R01187.